One subsystem of SRR9275238.asm1 (Gibbons-Lab/2021_microbiome_course_data), a genome-scale metabolic model of an organism or community that the file does not name: 5 reactions and 2 genes.
The model file names no subsystems; reactions are grouped by the subsystem or pathway that their identifiers have in BiGG, VMH, KEGG or MetaCyc, so a group may be only a fragment of its pathway.

1. Alpha-D-Glucose 1-epimerase
   D-Glucose <=> Beta-D-Glucose  (cytosol)

2. ATP D-glucose 6-phosphotransferase
   ATP + Beta-D-Glucose => ADP + Beta D glucose 6 phosphate + H+  (cytosol)
   Genes: k141_56_1

3. Hexokinase (D-glucose:ATP)
   ATP + D-Glucose => ADP + D-Glucose 6-phosphate + H+  (cytosol)
   Genes: k141_56_1

4. Hexokinase (D-fructose:ATP)
   ATP + D-Fructose => ADP + D-Fructose 6-phosphate + H+  (cytosol)
   Genes: k141_43_24

5. Ribokinase reversible
   ATP + D-Ribose => ADP + Alpha-D-Ribose 5-phosphate + H+  (cytosol)
   Genes: k141_43_24

Subsystem: Carbohydrate Metabolism